Thiamine metabolism in Enterococcus faecium 9730219 1
Subsystem of AGORA2 Enterococcus faecium 9730219 1, a genome-scale metabolic model of Enterococcus faecium 9730219 1, version 2.01. It holds 5 reactions and 6 genes.

1. hydroxymethylpyrimidine kinase (ATP) (HMPK1), EC 2.7.1.49
   4-Amino-5-hydroxymethyl-2-methylpyrimidine + ATP -> 4-Amino-2-methyl-5-phosphomethylpyrimidine + ADP + H+  (cytosol)
   Genes: SG7_RS08470

2. phosphomethylpyrimidine kinase (PMPK), EC 2.7.4.7
   4-Amino-2-methyl-5-phosphomethylpyrimidine + ATP -> 2-Methyl-4-amino-5-hydroxymethylpyrimidine diphosphate + ADP  (cytosol)
   Genes: 1157429.3.1128_18.peg

3. tRNA uracil 4-sulfurtransferase (THII)
   Adenylyl-[ThiS protein] + S-sulfanylcysteine-[IscS protein] + NADPH <-> AMP + HS-[IscS protein] + NADP+ + Thiocarboxy-[ThiS protein]  (cytosol)
   Genes: 1157429.3.2338_15.peg

4. thiazole phosphate synthesis (THZPSN)
   ATP + L-cysteine + 1-deoxy-D-xylulose 5-phosphate + L-tyrosine -> 4-Hydroxy-benzyl alcohol + 4-Methyl-5-(2-phosphoethyl)-thiazole + L-alanine + AMP + CO2 + H2O + H+ + Diphosphate  (cytosol)
   Genes: unknown genes and (SG7_RS10405 or SG7_RS12835) and unknown genes

5. Thiamin Pyrophosphokinase (Ec 2.7.6.2) (TMDPK)
   ATP + Thiamin -> AMP + H+ + Thiamine diphosphate  (cytosol)
   Genes: SG7_RS13405